Cardiolipin Biosynthesis CL(18:0/18:0/18:1(9Z)/20:0) (SMP0084393, PW085411)

Organism: Caenorhabditis elegans
Category: Metabolite Pathway / Metabolic

Summary:
Cardiolipin (CL) is an important component of the inner mitochondrial membrane where it constitutes about 20% of the total lipid composition. It is essential for the optimal function of numerous enzymes that are involved in mitochondrial energy metabolism (Wikipedia). Cardiolipin biosynthesis occurs mainly in the mitochondria, but there also exists an alternative synthesis route for CDP-diacylglycerol that takes place in the endoplasmic reticulum. This second route may supplement this pathway. All membrane-localized enzymes are coloured dark green in the image. First, dihydroxyacetone phosphate (or glycerone phosphate) from glycolysis is used by the cytosolic enzyme glycerol-3-phosphate dehydrogenase [NAD(+)] to synthesize sn-glycerol 3-phosphate. Second, the mitochondrial outer membrane enzyme glycerol-3-phosphate acyltransferase esterifies an acyl-group to the sn-1 position of sn-glycerol 3-phosphate to form 1-acyl-sn-glycerol 3-phosphate (lysophosphatidic acid or LPA). Third, the enzyme 1-acyl-sn-glycerol-3-phosphate acyltransferase converts LPA into phosphatidic acid (PA or 1,2-diacyl-sn-glycerol 3-phosphate) by esterifying an acyl-group to the sn-2 position of the glycerol backbone. PA is then transferred to the inner mitochondrial membrane to continue cardiolipin synthesis. Fourth, magnesium-dependent phosphatidate cytidylyltransferase catalyzes the conversion of PA into CDP-diacylglycerol. Fifth, CDP-diacylglycerol--glycerol-3-phosphate 3-phosphatidyltransferase synthesizes phosphatidylglycerophosphate (PGP). Sixth, phosphatidylglycerophosphatase and protein-tyrosine phosphatase dephosphorylates PGP to form phosphatidylglycerol (PG). Last, cardiolipin synthase catalyzes the synthesis of cardiolipin by transferring a phosphatidyl group from a second CDP-diacylglycerol to PG.

Steps:
1. NADH + Dihydroxyacetone phosphate + Hydrogen Ion => NAD + Glycerol 3-phosphate; catalysed by Glycerol-3-phosphate dehydrogenase [NAD(+)], cytoplasmic (gpdh-2)
2. Stearoyl-CoA + Glycerol 3-phosphate => Coenzyme A + LPA(18:0/0:0); catalysed by Probable glycerol-3-phosphate acyltransferase, mitochondrial (acl-6)
3. Stearoyl-CoA + LPA(18:0/0:0) => Coenzyme A + PA(18:0/18:0); catalysed by Putative 1-acyl-sn-glycerol-3-phosphate acyltransferase acl-1 (acl-1)
4. Transport: PA(18:0/18:0) [Mitochondrial Outer Membrane] => PA(18:0/18:0) [Mitochondrial Inner Membrane]
5. Cytidine triphosphate + PA(18:0/18:0) => Pyrophosphate + CDP-DG(18:0/18:0); catalysed by Phosphatidate cytidylyltransferase (cdgs-1); EC 2.7.7.41
6. CDP-DG(18:0/18:0) + Glycerol 3-phosphate => Cytidine monophosphate + PGP(18:0/18:0); catalysed by CDP-diacylglycerol--glycerol-3-phosphate 3-phosphatidyltransferase (pgs-1); EC 2.7.8.5
7. Water + PGP(18:0/18:0) => PG(18:0/18:0) + Phosphate; catalysed by Uncharacterized protein (F13D11.3)
8. PG(18:0/18:0) + CDP-DG(18:1(9Z)/20:0) => CL(18:0/18:0/18:1(9Z)/20:0) + Cytidine monophosphate; catalysed by Probable cardiolipin synthase (CMP-forming) (crls-1)

Linked pathways:
Glycolysis via Dihydroxyacetone phosphate

Proteins:
Probable glycerol-3-phosphate dehydrogenase 2 (gpdh-2, P34517); Probable cardiolipin synthase (CMP-forming) (crls-1, O01916); Uncharacterized protein (F13D11.3, Q19388); CDP-diacylglycerol--glycerol-3-phosphate 3-phosphatidyltransferase (pgs-1, Q9BL79); Phosphatidate cytidylyltransferase (cdgs-1, P53439); Putative 1-acyl-sn-glycerol-3-phosphate acyltransferase acl-1 (acl-1, Q93841); Probable glycerol-3-phosphate acyltransferase, mitochondrial (acl-6, Q22949)

Metabolites:
CDP-DG(18:0/18:0); CDP-DG(18:1(9Z)/20:0); CL(18:0/18:0/18:1(9Z)/20:0); Coenzyme A; Cytidine monophosphate; Cytidine triphosphate; Dihydroxyacetone phosphate; Glycerol 3-phosphate; Hydrogen Ion; LPA(18:0/0:0); NAD; NADH; PA(18:0/18:0); PG(18:0/18:0); PGP(18:0/18:0); Phosphate; Pyrophosphate; Stearoyl-CoA; Water

References:
PMID 22409430, PMID 28978773, PMID 26121959, PMID 7906398, PMID 9851916, PMID 24449268